SRR9220051.asm1 (Gibbons-Lab/2021_microbiome_course_data): Murein Recycling
Organism: an organism or community that the file does not name
38 reactions and 47 genes.
The model file names no subsystems; reactions are grouped by the subsystem or pathway that their identifiers have in BiGG, VMH, KEGG or MetaCyc, so a group may be only a fragment of its pathway.

- D-Alanyl-D-alanine + H2O -> 2 D-Alanine in the cytosol. D-alanine-D-alanine dipeptidase (EC 3.4.13.22), encoded by k141_144_20 or k141_238_33.
- H2O + Two disacharide linked murein units, tripeptide crosslinked tetrapeptide (A2pm->D-ala) (middle of chain) -> Two linked disacharide tetrapeptide and tripeptide murein units (uncrosslinked, middle of chain) in the periplasm. Murein D,D-endopeptidase (murein3px4p) (periplasm), encoded by k141_101_143 or k141_105_165 or k141_167_14 or k141_222_40 or k141_238_27 or k141_61_19 or k141_77_41.
- Two linked disacharide tetrapeptide and tripeptide murein units (uncrosslinked, middle of chain) -> N-Acetyl-D-glucosamine(anhydrous)N-Acetylmuramyl-tripeptide + N-Acetyl-D-glucosamine(anhydrous)N-Acetylmuramyl-tetrapeptide in the periplasm. Murein lytic transglycosylase (murein4p3p) (periplasm), encoded by k141_137_19 or k141_209_48 or k141_21_39 or k141_22_27 or k141_258_87 or k141_272_63 or k141_273_39 or k141_72_40.
- N-Acetyl-D-glucosamine(anhydrous)N-Acetylmuramyl-tripeptide + H2O -> L-alanine-D-glutamate-meso-2,6-diaminoheptanedioate + N-Acetyl-D-glucosamine(anhydrous)N-Acetylmuramic acid in the periplasm. N-Acetyl-D-glucosamine(anhydrous)N-Acetylmuramyl-tripeptide amidase (periplasm), encoded by k141_100_124 or k141_272_57 or k141_276_31 or k141_46_35.
- L-alanine-D-glutamate-meso-2,6-diaminoheptanedioate [periplasm] + ATP [cytosol] + H2O [cytosol] -> L-alanine-D-glutamate-meso-2,6-diaminoheptanedioate [cytosol] + ADP [cytosol] + H+ [cytosol] + Phosphate [cytosol]. Tripeptide (LalaDgluMdap) transport via ABC system (periplasm), encoded by k141_167_10 or k141_167_11 or k141_167_12 or k141_167_9 or (k141_167_10 and k141_167_11 and k141_167_12 and k141_167_9) or (k141_114_10 and k141_114_6 and k141_114_7 and k141_114_8 and k141_114_9) or (k141_114_6 and k141_114_7 and k141_114_8 and k141_114_9 and k141_260_73).
- L-alanine-D-glutamate-meso-2,6-diaminoheptanedioate + H2O -> Meso-2,6-Diaminoheptanedioate + L-alanine-D-glutamate in the cytosol. L-alanyl-gamma-D-glutamyl-meso-diaminopimelate hydrolase, encoded by k141_260_72.
- L-alanine-D-glutamate <-> L-alanine-L-glutamate in the cytosol. L-alanyl-gamma-glutamate epimerase (EC 5.1.1.20), encoded by k141_260_71.
- L-alanine-L-glutamate + H2O -> L-Alanine + L-Glutamate in the cytosol. L-alanyl-gamma-L-glutamate peptidase (EC 3.4.13.18), encoded by k141_184_9 or k141_18_24 or k141_258_24.
- L-alanine-D-glutamate-meso-2,6-diaminoheptanedioate + ATP + UDP-N-acetylmuramate -> ADP + H+ + Phosphate + UDP-N-acetylmuramoyl-L-alanyl-D-gamma-glutamyl-meso-2,6-diaminopimelate in the cytosol. UDP-N-acetylmuramate:L-alanyl-gamma-D-glutamyl-meso-diaminopimelate ligase, encoded by k141_213_19.
- N-Acetyl-D-glucosamine(anhydrous)N-Acetylmuramic acid [periplasm] + H+ [periplasm] -> N-Acetyl-D-glucosamine(anhydrous)N-Acetylmuramic acid [cytosol] + H+ [cytosol]. GlcNAc-anhMurNAc transport in via proton symport (periplasm), encoded by k141_208_11.
- N-Acetyl-D-glucosamine(anhydrous)N-Acetylmuramic acid + H2O -> N-Acetyl-D-glucosamine + 1,6-anhydrous-N-Acetylmuramate in the cytosol. N-Acetyl-D-glucosamine(anhydrous)N-Acetylmuramyl beta -1,4-N-acetylglucosaminidase, encoded by k141_209_38 or k141_245_13.
- N-Acetyl-D-glucosamine + ATP -> N-Acetyl-D-glucosamine 6-phosphate + ADP + H+ in the cytosol. N-acetylglucosamine kinase (EC 2.7.1.59), encoded by k141_209_26.
- 1,6-anhydrous-N-Acetylmuramate + ATP + H2O -> N-acetylmuramate 6-phosphate + ADP + H+ in the cytosol. 1,6-anhydrous-N-Acetylmuramate kinase, encoded by k141_222_55 or k141_222_56.
- N-Acetyl-D-glucosamine(anhydrous)N-Acetylmuramyl-tripeptide [periplasm] + H+ [periplasm] -> N-Acetyl-D-glucosamine(anhydrous)N-Acetylmuramyl-tripeptide [cytosol] + H+ [cytosol]. GlcNAc-anhMurNAc tripeptide transport in via proton symport (periplasm), encoded by k141_208_11.
- N-Acetyl-D-glucosamine(anhydrous)N-Acetylmuramyl-tripeptide + H2O -> L-alanine-D-glutamate-meso-2,6-diaminoheptanedioate + N-Acetyl-D-glucosamine(anhydrous)N-Acetylmuramic acid in the cytosol. N-Acetyl-D-glucosamine(anhydrous)N-Acetylmuramyl-tripeptide amidase, encoded by k141_272_57 or k141_274_4.
- N-Acetyl-D-glucosamine(anhydrous)N-Acetylmuramyl-tripeptide + H2O -> N-Acetyl-D-glucosamine + 1,6-anhydrous-N-Acetylmuramyl-tripeptide in the cytosol. N-Acetyl-D-glucosamine(anhydrous)N-Acetylmuramyl-tripeptide beta -1,4-N-acetylglucosaminidase, encoded by k141_209_38 or k141_245_13.
- 1,6-anhydrous-N-Acetylmuramyl-tripeptide + H2O -> L-alanine-D-glutamate-meso-2,6-diaminoheptanedioate + 1,6-anhydrous-N-Acetylmuramate in the cytosol. Anhydrous-N-Acetylmuramyl-tripeptide amidase, encoded by k141_272_57 or k141_274_4.
- N-Acetyl-D-glucosamine(anhydrous)N-Acetylmuramyl-tetrapeptide + H2O -> L-alanine-D-glutamate-meso-2,6-diaminoheptanedioate-D-alanine + N-Acetyl-D-glucosamine(anhydrous)N-Acetylmuramic acid in the periplasm. N-Acetyl-D-glucosamine(anhydrous)N-Acetylmuramyl-tetrapeptide amidase (periplasm), encoded by k141_100_124 or k141_272_57 or k141_276_31 or k141_46_35.
- L-alanine-D-glutamate-meso-2,6-diaminoheptanedioate-D-alanine + H2O -> L-alanine-D-glutamate-meso-2,6-diaminoheptanedioate + D-Alanine in the periplasm. Tetrapeptide L,D-carboxypeptidase (periplasm), encoded by k141_167_14.
- L-alanine-D-glutamate-meso-2,6-diaminoheptanedioate-D-alanine [periplasm] + ATP [cytosol] + H2O [cytosol] -> L-alanine-D-glutamate-meso-2,6-diaminoheptanedioate-D-alanine [cytosol] + ADP [cytosol] + H+ [cytosol] + Phosphate [cytosol]. Tetrapeptide (LalaDgluMdapDala) transport via ABC system (periplasm), encoded by k141_167_10 or k141_167_11 or k141_167_12 or k141_167_9 or (k141_114_6 and k141_114_7 and k141_114_8 and k141_114_9) or (k141_167_10 and k141_167_11 and k141_167_12 and k141_167_9) or (k141_114_10 and k141_114_6 and k141_114_7 and k141_114_8 and k141_114_9).
- L-alanine-D-glutamate-meso-2,6-diaminoheptanedioate-D-alanine + H2O -> L-alanine-D-glutamate-meso-2,6-diaminoheptanedioate + D-Alanine in the cytosol. Tetrapeptide L,D-carboxypeptidase, encoded by k141_22_26.
- L-alanine-D-glutamate-meso-2,6-diaminoheptanedioate-D-alanine + ATP + UDP-N-acetylmuramate -> ADP + H+ + Phosphate + UDP-N-acetylmuramoyl-L-alanyl-D-gamma-glutamyl-meso-2,6-diaminopimelate-D-alanine in the cytosol. UDP-N-acetylmuramate:L-alanyl-gamma-D-glutamyl-meso-diaminopimelate-D-alanine ligase, encoded by k141_213_19.
- H2O + UDP-N-acetylmuramoyl-L-alanyl-D-gamma-glutamyl-meso-2,6-diaminopimelate-D-alanine -> D-Alanine + UDP-N-acetylmuramoyl-L-alanyl-D-gamma-glutamyl-meso-2,6-diaminopimelate in the cytosol. UDP-N-acetylmuramoyl-L-alanyl-D-gamma-glutamyl-meso-2,6-diaminopimelate-D-alanine L,D-carboxypeptidase, encoded by k141_22_26.
- N-Acetyl-D-glucosamine(anhydrous)N-Acetylmuramyl-tetrapeptide + H2O -> D-Alanine + N-Acetyl-D-glucosamine(anhydrous)N-Acetylmuramyl-tripeptide in the periplasm. N-Acetyl-D-glucosamine(anhydrous)N-Acetylmuramyl-tetrapeptide L,D-carboxypeptidase (periplasmic), encoded by k141_167_14.
- N-Acetyl-D-glucosamine(anhydrous)N-Acetylmuramyl-tetrapeptide [periplasm] + H+ [periplasm] -> N-Acetyl-D-glucosamine(anhydrous)N-Acetylmuramyl-tetrapeptide [cytosol] + H+ [cytosol]. GlcNAc-anhMurNAc tetrapeptide transport in via proton symport (periplasm), encoded by k141_208_11.
- N-Acetyl-D-glucosamine(anhydrous)N-Acetylmuramyl-tetrapeptide + H2O -> L-alanine-D-glutamate-meso-2,6-diaminoheptanedioate-D-alanine + N-Acetyl-D-glucosamine(anhydrous)N-Acetylmuramic acid in the cytosol. N-Acetyl-D-glucosamine(anhydrous)N-Acetylmuramyl-tetrapeptide amidase, encoded by k141_272_57 or k141_274_4.
- N-Acetyl-D-glucosamine(anhydrous)N-Acetylmuramyl-tetrapeptide + H2O -> D-Alanine + N-Acetyl-D-glucosamine(anhydrous)N-Acetylmuramyl-tripeptide in the cytosol. N-Acetyl-D-glucosamine(anhydrous)N-Acetylmuramyl-tetrapeptide L,D-carboxypeptidase, encoded by k141_22_26.
- N-Acetyl-D-glucosamine(anhydrous)N-Acetylmuramyl-tetrapeptide + H2O -> N-Acetyl-D-glucosamine + 1,6-anhydrous-N-Acetylmuramyl-tetrapeptide in the cytosol. N-Acetyl-D-glucosamine(anhydrous)N-Acetylmuramyl-tetrapeptide beta -1,4-N-acetylglucosaminidase, encoded by k141_209_38 or k141_245_13.
- 1,6-anhydrous-N-Acetylmuramyl-tetrapeptide + H2O -> L-alanine-D-glutamate-meso-2,6-diaminoheptanedioate-D-alanine + 1,6-anhydrous-N-Acetylmuramate in the cytosol. Anhydrous-N-Acetylmuramyl-tetrapeptide amidase, encoded by k141_272_57 or k141_274_4.
- 1,6-anhydrous-N-Acetylmuramyl-tetrapeptide + H2O -> D-Alanine + 1,6-anhydrous-N-Acetylmuramyl-tripeptide in the cytosol. Anhydrous-N-Acetylmuramyl-tetrapeptide L,D-carboxypeptidase, encoded by k141_22_26.
- H2O + Two disacharide linked murein units, pentapeptide crosslinked tetrapeptide (A2pm->D-ala) (middle of chain) -> Two linked disacharide pentapeptide and tetrapeptide murein units (uncrosslinked, middle of chain) in the periplasm. Murein D,D-endopeptidase (murein5px4p) (periplasm), encoded by k141_101_143 or k141_105_165 or k141_167_14 or k141_222_40 or k141_238_27 or k141_61_19 or k141_77_41.
- H2O + Three disacharide linked murein units (tetrapeptide crosslinked tetrapeptide (A2pm->D-ala) & tetrapeptide corsslinked tetrapeptide (A2pm->D-ala)) (middle of chain) -> Three disacharide linked murein units (tetrapeptide crosslinked tetrapeptide (A2pm->D-ala), one uncrosslinked tetrapaptide) (middle of chain) in the periplasm. Murein D,D-endopeptidase (murein4px4px4p) (periplasm), encoded by k141_101_143 or k141_105_165 or k141_167_14 or k141_222_40 or k141_238_27 or k141_61_19 or k141_77_41.
- Three disacharide linked murein units (tetrapeptide crosslinked tetrapeptide (A2pm->D-ala), one uncrosslinked tetrapaptide) (middle of chain) -> N-Acetyl-D-glucosamine(anhydrous)N-Acetylmuramyl-tetrapeptide + Two disacharide linked murein units, tetrapeptide corsslinked tetrapeptide (A2pm->D-ala) (middle of chain) in the periplasm. Murein lytic transglycosylase (murein4px4p4p) (periplasm), encoded by k141_137_19 or k141_209_48 or k141_21_39 or k141_22_27 or k141_258_87 or k141_272_63 or k141_273_39 or k141_72_40.
- H2O + Two disacharide linked murein units, tetrapeptide corsslinked tetrapeptide (A2pm->D-ala) (middle of chain) -> Two linked disacharide tetrapeptide murein units (uncrosslinked, middle of chain) in the periplasm. Murein D,D-endopeptidase (murein4px4p) (periplasm), encoded by k141_101_143 or k141_105_165 or k141_167_14 or k141_222_40 or k141_238_27 or k141_61_19 or k141_77_41.
- Two linked disacharide tetrapeptide murein units (uncrosslinked, middle of chain) -> 2 N-Acetyl-D-glucosamine(anhydrous)N-Acetylmuramyl-tetrapeptide in the periplasm. Murein lytic transglycosylase (murein4p4p) (periplasm), encoded by k141_137_19 or k141_209_48 or k141_21_39 or k141_22_27 or k141_258_87 or k141_272_63 or k141_273_39 or k141_72_40.
- H2O + Two disacharide linked murein units, tripeptide crosslinked tripeptide (A2pm->A2pm) (middle of chain) -> Two linked disacharide tripeptide murein units (uncrosslinked, middle of chain) in the periplasm. Murein L,D-endopeptidase (murein3px3p) (periplasm), encoded by k141_101_143 or k141_105_165 or k141_105_75 or k141_134_37.
- Two linked disacharide tripeptide murein units (uncrosslinked, middle of chain) -> 2 N-Acetyl-D-glucosamine(anhydrous)N-Acetylmuramyl-tripeptide in the periplasm. Murein lytic transglycosylase (murein3p3p) (periplasm), encoded by k141_137_19 or k141_209_48 or k141_21_39 or k141_22_27 or k141_258_87 or k141_272_63 or k141_273_39 or k141_72_40.
- H2O + Two disacharide linked murein units, pentapeptide corsslinked tripeptide (A2pm->A2pm) (middle of chain) -> Two linked disacharide pentapeptide and tripeptide murein units (uncrosslinked, middle of chain) in the periplasm. Murein L,D-endopeptidase (murein5px3p) (periplasm), encoded by k141_101_143 or k141_105_165 or k141_105_75 or k141_134_37.

Genes: k141_167_10, k141_167_11, k141_167_12, k141_167_9, k141_114_10, k141_114_6, k141_114_7, k141_114_8, k141_114_9, k141_260_73, k141_22_26, k141_167_14, k141_209_26, k141_272_57, k141_274_4, k141_100_124, k141_276_31, k141_46_35, k141_209_38, k141_245_13, k141_208_11, k141_144_20, k141_238_33, k141_260_71, k141_222_55, k141_222_56, k141_260_72, k141_184_9, k141_18_24, k141_258_24, k141_101_143, k141_105_165, k141_222_40, k141_238_27, k141_61_19, k141_77_41, k141_105_75, k141_134_37, k141_137_19, k141_209_48, k141_21_39, k141_22_27, k141_258_87, k141_272_63, k141_273_39, k141_72_40, k141_213_19